Nucleotide interconversion in Escherichia coli KTE136
Subsystem of AGORA2 Escherichia coli KTE136, a genome-scale metabolic model of Escherichia coli KTE136, version 2.01. It holds 86 reactions and 75 genes.

1. 2,3-Cyclic UMP 3-nucleotidohydrolase, EC 3.1.4.16
   2,3-cyclic UMP(1-) + H2O => 3-UMP(2-) + H+  (cytosol)
   Genes: A1YO_RS20545

2. 2,3-Cyclic CMP 3-nucleotidohydrolase, EC 3.1.4.16
   2,3-Cyclic CMP + H2O => 3-cmp + H+  (cytosol)
   Genes: A1YO_RS20545

3. 2,3-Cyclic AMP 3-nucleotidohydrolase, EC 3.1.4.16
   2,3-Cyclic AMP + H2O => 3-AMP(2-) + H+  (cytosol)
   Genes: A1YO_RS20545

4. 2,3-Cyclic GMP 3-nucleotidohydrolase, EC 3.1.4.16
   2,3-Cyclic GMP + H2O => 3-GMP + H+  (cytosol)
   Genes: A1YO_RS20545

5. Adenylate Kinase, EC 2.7.4.3
   AMP + ATP <=> 2 ADP  (cytosol)
   Genes: 1182719.3.909_17.peg

6. Adentylate Kinase (GTP), EC 2.7.4.10, 2.7.4.4
   AMP + GTP <=> ADP + GDP  (cytosol)
   Genes: 1182719.3.909_17.peg

7. Adenylate Cyclase, EC 4.6.1.1
   ATP => 3,5-cyclic AMP(1-) + Diphosphate  (cytosol)
   Genes: (A1YO_RS05140 or A1YO_RS01270 or WP_000281680.1) or (WP_000281680.1 or A1YO_RS01270 or A1YO_RS05140)

8. 3, 5-Cyclic-Nucleotide Phosphodiesterase, EC 3.1.4.17, 3.1.4.53
   3,5-cyclic AMP(1-) + H2O => AMP + H+  (cytosol)
   Genes: A1YO_RS05240

9. ADPribose Diphosphatase, EC 3.6.1.13
   ADPribose + H2O => AMP + 2 H+ + alpha-D-Ribose 5-phosphate  (cytosol)
   Genes: WP_000917117.1 or A1YO_RS05230

10. AMP nucleosidase, EC 3.2.2.4
   AMP + H2O => Adenine + alpha-D-Ribose 5-phosphate  (cytosol)
   Genes: WP_001060244.1 or A1YO_RS10315

11. adenine deaminase, EC 3.5.4.2
   Adenine + H2O + H+ => Hypoxanthine + Ammonium  (cytosol)
   Genes: WP_001065694.1 or A1YO_RS01960

12. hypoxanthine dehydrogenase, EC 1.17.1.4
   H2O + Hypoxanthine + NAD+ => H+ + NADH + Xanthine  (cytosol)
   Genes: A1YO_RS18285 or A1YO_RS06190 or A1YO_RS06185 or A1YO_RS06180

13. Purine-Nucleoside Phosphorylase (Xanthosine), EC 2.4.2.-, 2.4.2.1
   phosphate + xanthosine <=> alpha-D-Ribose 1-phosphate + Xanthine  (cytosol)
   Genes: A1YO_RS19565 or A1YO_RS08340 or (WP_000224877.1 or WP_000084573.1)

14. Purine-Nucleoside Phosphorylase (Adenosine), EC 2.4.2.1
   Adenosine + phosphate <=> Adenine + alpha-D-Ribose 1-phosphate  (cytosol)
   Genes: A1YO_RS19565 or A1YO_RS08340 or (WP_000224877.1 or WP_000084573.1)

15. Ap4A hydrolase, EC 3.6.1.41
   P(1),P(4)-bis(5-adenosyl) tetraphosphate(4-) + H2O => 2 ADP + 2 H+  (cytosol)
   Genes: A1YO_RS19240

16. 3, 5-Bisphosphate Nucleotidase, EC 3.1.3.7, 3.1.3.97
   H2O + adenosine 3,5-bismonophosphate(4-) => AMP + phosphate  (cytosol)
   Genes: A1YO_RS20540

17. 3,5-Cyclic-nucleotide 5-nucleotidohydrolase
   3,5-Cyclic nucleotide + H2O <=> Nucleoside 5-phosphate  (cytosol)
   Genes: A1YO_RS05240

18. ATPcytidine 5-Phosphotransferase, EC 2.7.1.213, 2.7.1.48
   ATP + Cytidine => ADP + CMP + H+  (cytosol)
   Genes: A1YO_RS09850 or WP_001295424.1 or (WP_000808376.1 or A1YO_RS06510)

19. cytidine kinase (GTP), EC 2.7.1.213, 2.7.1.48
   Cytidine + GTP => CMP + GDP + H+  (cytosol)
   Genes: A1YO_RS09850 or WP_001295424.1 or (A1YO_RS06510 or WP_000808376.1)

20. Cytidylate Kinase (CMP), EC 2.7.4.14, 2.7.4.25
   ATP + CMP <=> ADP + CDP  (cytosol)
   Genes: WP_000125016.1 or A1YO_RS15085

21. adenylate kinase (CTP)
   AMP + CTP <=> ADP + CDP  (cytosol)
   Genes: 1182719.3.909_17.peg

22. Nucleoside-Diphosphate Kinase (ATP:CDP), EC 2.7.4.6
   ATP + CDP <=> ADP + CTP  (cytosol)
   Genes: A1YO_RS07810 or WP_000963837.1

23. dCTP deaminase, EC 3.5.4.13
   CTP + H2O + H+ => Ammonium + UTP  (cytosol)
   Genes: WP_001234767.1 or A1YO_RS09855

24. CTP Synthase (NH3), EC 6.3.4.2
   ATP + Ammonium + UTP => ADP + CTP + 2 H+ + phosphate  (cytosol)
   Genes: A1YO_RS06625 or (A1YO_RS04545 or WP_000207685.1)

25. ribonucleoside-triphosphate reductase (CTP), EC 1.17.4.2
   CTP + Reduced thioredoxin => dCTP + H2O + Oxidized thioredoxin  (cytosol)
   Genes: A1YO_RS20435

26. adenylate kinase (dCTP)
   AMP + dCTP <=> ADP + dCDP  (cytosol)
   Genes: 1182719.3.909_17.peg

27. Cytidylate Kinase (dCMP), EC 2.7.4.13, 2.7.4.14, 2.7.4.25
   ATP + dCMP <=> ADP + dCDP  (cytosol)
   Genes: A1YO_RS15085 or WP_000125016.1

28. Nucleoside-Diphosphate Kinase (ATP:dCDP), EC 2.7.4.6
   ATP + dCDP <=> ADP + dCTP  (cytosol)
   Genes: A1YO_RS07810 or WP_000963837.1

29. dCTP deaminase, EC 3.5.4.13
   dCTP + H2O + H+ => dUTP + Ammonium  (cytosol)
   Genes: WP_001234767.1 or A1YO_RS09855

30. adenylate kinase (dUTP)
   AMP + dUTP <=> ADP + dUDP  (cytosol)
   Genes: 1182719.3.909_17.peg

31. Nucleoside-Diphosphate Kinase (ATP:dUDP), EC 2.7.4.6
   ATP + dUDP <=> ADP + dUTP  (cytosol)
   Genes: A1YO_RS07810 or WP_000963837.1

32. ATP:dUMP Phosphotransferase, EC 3.2.1.18
   ATP + dUMP <=> ADP + dUDP  (cytosol)
   Genes: A1YO_RS21130 or A1YO_RS02280 or WP_001295237.1

33. UTPcytidine 5-phosphotransferase, EC 2.7.1.48
   Cytidine + UTP => CMP + H+ + UDP  (cytosol)
   Genes: A1YO_RS09850 or WP_001295424.1 or (A1YO_RS06510 or WP_000808376.1)

34. Nucleoside-Diphosphate Kinase (ATP:UDP), EC 2.7.4.6
   ATP + UDP <=> ADP + UTP  (cytosol)
   Genes: 1182719.3.2916_16.peg

35. ribonucleoside-triphosphate reductase (UTP), EC 1.17.4.2
   Reduced thioredoxin + UTP => dUTP + H2O + Oxidized thioredoxin  (cytosol)
   Genes: A1YO_RS20435

36. Uridine triphosphate:AMP phosphotransferase, EC 2.7.4.10
   AMP + UTP <=> ADP + UDP  (cytosol)
   Genes: 1182719.3.909_17.peg

37. Ribonucleoside-Diphosphate Reductase (CDP), EC 1.17.4.1
   CDP + Reduced thioredoxin => dCDP + H2O + Oxidized thioredoxin  (cytosol)
   Genes: A1YO_RS09070 or (A1YO_RS07125 and A1YO_RS07135 and A1YO_RS07130) or A1YO_RS09075

38. Deoxyguanylate Kinase (dGMP:ATP), EC 2.7.4.12, 2.7.4.13, 2.7.4.8
   ATP + dGMP <=> ADP + dGDP  (cytosol)
   Genes: (A1YO_RS02280 or WP_001295237.1 or A1YO_RS21130) or (A1YO_RS02280 or WP_001295237.1 or A1YO_RS21130)

39. adenylate kinase (dGTP)
   AMP + dGTP <=> ADP + dGDP  (cytosol)
   Genes: 1182719.3.909_17.peg

40. Nucleoside-Diphosphate Kinase (ATP:dGDP), EC 2.7.4.6
   ATP + dGDP <=> ADP + dGTP  (cytosol)
   Genes: A1YO_RS07810 or WP_000963837.1

41. Nucleoside triphosphate tripolyhydrolase, EC 3.1.5.1
   dGTP + H2O => Deoxyguanosine + triphosphate(5-)  (cytosol)
   Genes: WP_000057067.1

42. adenylate kinase (Inorganic triphosphate), EC 2.7.4.3
   AMP + triphosphate(5-) <=> ADP + Diphosphate  (cytosol)
   Genes: A1YO_RS17365 or WP_001220233.1

43. Deoxyuridine Kinase (ATP:Deoxyuridine), EC 2.7.1.145, 2.7.1.21
   ATP + Deoxyuridine => ADP + dUMP + H+  (cytosol)
   Genes: (WP_000068079.1 or A1YO_RS13610) or WP_001173673.1

44. Thymidylate Synthase, EC 2.1.1.45
   dUMP + 5,10-Methylenetetrahydrofolate => 7,8-Dihydrofolate + dTMP  (cytosol)
   Genes: 1182719.3.3208_20.peg

45. DTMP Kinase, EC 2.7.4.12, 2.7.4.13, 2.7.4.9
   ATP + dTMP => ADP + dTDP  (cytosol)
   Genes: A1YO_RS14185 or WP_001257000.1

46. adenylate kinase (dTTP)
   AMP + dTTP <=> ADP + dTDP  (cytosol)
   Genes: 1182719.3.909_17.peg

47. Nucleoside-Diphosphate Kinase (ATP:dTDP), EC 2.7.4.6
   ATP + dTDP <=> ADP + dTTP  (cytosol)
   Genes: A1YO_RS07810 or WP_000963837.1

48. Deoxyuridine Phosphorylase, EC 2.4.2.1, 2.4.2.2, 2.4.2.3, 2.4.2.4
   Deoxyuridine + phosphate <=> 2-Deoxy-D-ribose 1-phosphate + uracil  (cytosol)
   Genes: A1YO_RS19565 or (WP_000084573.1 or WP_000224877.1)

49. guanosine-5-triphosphate,3-diphosphate diphosphatase, EC 3.6.1.40
   Guanosine 3-diphosphate 5-triphosphate + H2O => H+ + phosphate + Guanosine 3,5-bis(diphosphate)  (cytosol)
   Genes: WP_001299253.1 or A1YO_RS01410

50. guanosine-3,5-bis(diphosphate) 3-diphosphatase, EC 3.1.7.2
   H2O + Guanosine 3,5-bis(diphosphate) => GDP + Diphosphate  (cytosol)
   Genes: A1YO_RS06605 or A1YO_RS02270

51. Inosine hydrolase, EC 3.2.2.8
   H2O + Inosine => Hypoxanthine + D-ribose  (cytosol)
   Genes: (A1YO_RS09395 or A1YO_RS19340) or WP_001598685.1

52. Nucleoside-Diphosphate Kinase (ATP:GDP), EC 2.7.4.6
   ATP + GDP <=> ADP + GTP  (cytosol)
   Genes: A1YO_RS07810 or WP_000963837.1

53. Nucleoside-Diphosphate Kinase (ATP:DIDP), EC 2.7.4.6
   ATP + dIDP <=> ADP + dITP(4-)  (cytosol)
   Genes: WP_000963837.1

54. ATP:nucleoside-phosphate phosphotransferase
   ATP + Nucleoside phosphate <=> ADP + Nucleoside diphosphate  (cytosol)
   Genes: A1YO_RS21130 or A1YO_RS02280 or WP_001295237.1

55. 5-Nucleotidase (dAMP), EC 3.1.3.5, 3.1.3.89
   dAMP(2-) + H2O => 2-deoxyadenosine + phosphate  (cytosol)
   Genes: A1YO_RS17335

56. Deoxyadenosine Deaminase, EC 3.5.4.4
   2-deoxyadenosine + H2O + H+ => Deoxyinosine + Ammonium  (cytosol)
   Genes: WP_000567490.1 or A1YO_RS12025

57. 5-Nucleotidase (AMP), EC 3.1.3.5
   AMP + H2O => Adenosine + phosphate  (cytosol)
   Genes: A1YO_RS17335

58. Adenosine Kinase, EC 2.7.1.20, 2.7.1.74
   Adenosine + ATP => ADP + AMP + H+  (cytosol)
   Genes: WP_001269520.1 or A1YO_RS18990

59. 5-Nucleotidase (dGMP), EC 3.1.3.5, 3.1.3.89
   dGMP + H2O => Deoxyguanosine + phosphate  (cytosol)
   Genes: A1YO_RS17335

60. 3, 5-Cyclic-Nucleotide Phosphodiesterase, EC 3.1.4.17, 3.1.4.35
   3,5-cyclic GMP(1-) + H2O => GMP + H+  (cytosol)
   Genes: A1YO_RS05240

61. Guanylate Kinase (GMP:ATP), EC 2.7.4.8
   ATP + GMP <=> ADP + GDP  (cytosol)
   Genes: (A1YO_RS21130 or WP_001295237.1 or A1YO_RS02280) or (WP_001295237.1 or A1YO_RS02280 or A1YO_RS21130)

62. guanylate kinase (GMPdATP), EC 2.7.4.8
   dATP + GMP <=> dADP + GDP  (cytosol)
   Genes: A1YO_RS21130 or WP_001295237.1 or A1YO_RS02280

63. adenylate kinase (dATP)
   AMP + dATP <=> ADP + dADP  (cytosol)
   Genes: 1182719.3.909_17.peg

64. Nucleoside-Diphosphate Kinase (ATP:dADP), EC 2.7.4.6
   ATP + dADP <=> ADP + dATP  (cytosol)
   Genes: A1YO_RS07810 or WP_000963837.1

65. ATP:AMP Phosphotransferase Ec:2.7.4.11
   ATP + dAMP(2-) <=> ADP + dADP  (cytosol)
   Genes: WP_001220233.1 or A1YO_RS17365

66. GMP Reductase, EC 1.7.1.7
   GMP + 2 H+ + NADPH => IMP + NADP+ + Ammonium  (cytosol)
   Genes: 1182719.3.567.peg

67. Adenylosuccinate Synthase, EC 6.3.4.4
   L-aspartate + GTP + IMP => N6-(1,2-Dicarboxyethyl)-AMP + GDP + 2 H+ + phosphate  (cytosol)
   Genes: 1182719.3.181.peg

68. IMP Dehydrogenase, EC 1.1.1.205
   H2O + IMP + NAD+ => H+ + NADH + Xanthosine 5-phosphate  (cytosol)
   Genes: 1182719.3.2904_19.peg

69. GMP Synthase, EC 6.3.5.2
   ATP + L-glutamine + H2O + Xanthosine 5-phosphate => AMP + L-glutamate + GMP + 2 H+ + Diphosphate  (cytosol)
   Genes: 1182719.3.2905_17.peg

70. 5-Nucleotidase (GMP), EC 3.1.3.5
   GMP + H2O => Guanosine + phosphate  (cytosol)
   Genes: A1YO_RS17335

71. Guanosine ribohydrolase, EC 3.2.2.1
   Guanosine + H2O => Guanine + D-ribose  (cytosol)
   Genes: A1YO_RS19340 or A1YO_RS09395

72. guanosine kinase, EC 2.7.1.73
   ATP + Guanosine => ADP + GMP + H+  (cytosol)
   Genes: A1YO_RS17350

73. Guanosine Aminohydrolase, EC 3.5.4.15
   Guanosine + H2O + H+ <=> Ammonium + xanthosine  (cytosol)
   Genes: A1YO_RS10040

74. Xanthosine hydrolase, EC 3.2.2.8
   H2O + xanthosine => D-ribose + Xanthine  (cytosol)
   Genes: A1YO_RS19340 or A1YO_RS09395

75. 5-Nucleotidase (XMP), EC 3.1.3.5
   H2O + Xanthosine 5-phosphate => phosphate + xanthosine  (cytosol)
   Genes: A1YO_RS17335

76. Ribonucleoside-Diphosphate Reductase (ADP), EC 1.17.4.1
   ADP + Reduced thioredoxin => dADP + H2O + Oxidized thioredoxin  (cytosol)
   Genes: A1YO_RS09070 or (A1YO_RS07135 and A1YO_RS07125 and A1YO_RS07130) or A1YO_RS09075

77. Ribonucleoside-Diphosphate Reductase (GDP), EC 1.17.4.1
   GDP + Reduced thioredoxin => dGDP + H2O + Oxidized thioredoxin  (cytosol)
   Genes: A1YO_RS09070 or (A1YO_RS07125 and A1YO_RS07135 and A1YO_RS07130) or A1YO_RS09075

78. Ribonucleoside-Diphosphate Reductase (UDP), EC 1.17.4.1
   Reduced thioredoxin + UDP => dUDP + H2O + Oxidized thioredoxin  (cytosol)
   Genes: A1YO_RS09070 or (A1YO_RS07130 and A1YO_RS07125 and A1YO_RS07135) or A1YO_RS09075

79. ribonucleoside-triphosphate reductase (ATP), EC 1.17.4.2
   ATP + Reduced thioredoxin => dATP + H2O + Oxidized thioredoxin  (cytosol)
   Genes: A1YO_RS20435

80. ribonucleoside-triphosphate reductase (GTP), EC 1.17.4.2
   GTP + Reduced thioredoxin => dGTP + H2O + Oxidized thioredoxin  (cytosol)
   Genes: A1YO_RS20435

81. Sulfate Adenylyltransferase, EC 2.7.7.4
   ATP + H+ + sulfate => 5-adenylyl sulfate(2-) + Diphosphate  (cytosol)
   Genes: 1182719.3.3137_9.peg or 1182719.3.3138_10.peg

82. Adenylyl-Sulfate Kinase, EC 2.7.1.25
   5-adenylyl sulfate(2-) + ATP => ADP + H+ + Phosphoadenosine phosphosulfate  (cytosol)
   Genes: 1182719.3.3136.peg

83. Thymidine Kinase (ATP:Thymidine), EC 2.7.1.145, 2.7.1.21
   ATP + Thymidine => ADP + dTMP + H+  (cytosol)
   Genes: (WP_000068079.1 or A1YO_RS13610) or WP_001173673.1

84. UMP Kinase, EC 2.7.4.14, 2.7.4.22, 2.7.4.4
   ATP + UMP <=> ADP + UDP  (cytosol)
   Genes: (A1YO_RS17365 or WP_001220233.1) or (A1YO_RS21130 or WP_001295237.1 or A1YO_RS02280)

85. ITPcytidine 5-phosphotransferase, EC 2.7.4.14
   Cytidine + ITP(3-) => CMP + H+ + IDP(3-)  (cytosol)
   Genes: (A1YO_RS15085 or WP_000125016.1) or (WP_000808376.1 or A1YO_RS06510)

86. Nucleoside-Diphosphate Kinase (ATP:IDP), EC 2.7.4.6
   ATP + IDP(3-) <=> ADP + ITP(3-)  (cytosol)
   Genes: A1YO_RS07810 or WP_000963837.1

Genes: A1YO_RS20545, WP_001065694.1, A1YO_RS01960, 1182719.3.909_17.peg, A1YO_RS17365, WP_001220233.1, A1YO_RS05140, A1YO_RS01270, WP_000281680.1, WP_001269520.1, A1YO_RS18990, WP_000917117.1, A1YO_RS05230, 1182719.3.3136.peg, 1182719.3.181.peg, WP_001060244.1, A1YO_RS10315, A1YO_RS19240, A1YO_RS20540, A1YO_RS05240, A1YO_RS06625, A1YO_RS04545, WP_000207685.1, A1YO_RS09850, WP_001295424.1, WP_000808376.1, A1YO_RS06510, A1YO_RS15085, WP_000125016.1, WP_000567490.1, A1YO_RS12025, WP_001234767.1, A1YO_RS09855, A1YO_RS02280, WP_001295237.1, A1YO_RS21130, A1YO_RS14185, WP_001257000.1, WP_000068079.1, A1YO_RS13610, WP_001173673.1, A1YO_RS19565, WP_000084573.1, WP_000224877.1, 1182719.3.567.peg, 1182719.3.2905_17.peg, A1YO_RS19340, A1YO_RS09395, A1YO_RS17350, WP_001299253.1, A1YO_RS01410, A1YO_RS18285, A1YO_RS06190, A1YO_RS06185, A1YO_RS06180, 1182719.3.2904_19.peg, WP_001598685.1, A1YO_RS07810, WP_000963837.1, 1182719.3.2916_16.peg, A1YO_RS17335, WP_000057067.1, A1YO_RS06605, A1YO_RS02270, A1YO_RS08340, A1YO_RS09070, A1YO_RS07135, A1YO_RS07125, A1YO_RS07130, A1YO_RS09075, A1YO_RS20435, 1182719.3.3137_9.peg, 1182719.3.3138_10.peg, 1182719.3.3208_20.peg, A1YO_RS10040